One carbon pool by folate - Corynebacterium glutamicum MB001
KEGG pathway cgm00670
Organism: Corynebacterium glutamicum MB001 (Prokaryotes > Bacteria > Actinomycetota > Corynebacterium)
Projected from a reference pathway through KEGG orthologs, so not all of it need apply to this organism.
Class: Metabolism > Metabolism of cofactors and vitamins

## C1-unit interconversion, prokaryotes (module M00140, partly present)
Step 1: Tetrahydrofolate <=> 5,10-Methylenetetrahydrofolate. 5,10-Methylenetetrahydrofolate + Glycine + H2O <=> Tetrahydrofolate + L-Serine (R00945, EC 2.1.2.1). Catalysed by glycine hydroxymethyltransferase: glyA (cgp_1133).
Step 2: 5,10-Methylenetetrahydrofolate <=> 5,10-Methenyltetrahydrofolate. 5,10-Methylenetetrahydrofolate + NADP+ <=> 5,10-Methenyltetrahydrofolate + NADPH (R01220, EC 1.5.1.5). Catalysed by methylenetetrahydrofolate dehydrogenase (NADP+) / methenyltetrahydrofolate cyclohydrolase: folD (cgp_0750).
Step 3: 5,10-Methenyltetrahydrofolate <=> 10-Formyltetrahydrofolate. 5,10-Methenyltetrahydrofolate + H2O <=> 10-Formyltetrahydrofolate + H+ (R01655, EC 3.5.4.9). Catalysed by methylenetetrahydrofolate dehydrogenase (NADP+) / methenyltetrahydrofolate cyclohydrolase: folD.
Step 4: 10-Formyltetrahydrofolate <=> Tetrahydrofolate. Reaction R00943. No gene is listed for this step.

## Methionine degradation (module M00035, partly present)
Step 1: L-Methionine => S-Adenosyl-L-methionine. Orthophosphate + Diphosphate + S-Adenosyl-L-methionine <=> ATP + L-Methionine + H2O (R00177, EC 2.5.1.6). Catalysed by S-adenosylmethionine synthetase: metK (cgp_1806).
Step 2: S-Adenosyl-L-methionine => S-Adenosyl-L-homocysteine. Reaction R04858. No gene is listed for this step.
Step 3: S-Adenosyl-L-homocysteine => L-Homocysteine. S-Adenosyl-L-homocysteine + H2O <=> Adenosine + L-Homocysteine (R00192, EC 3.13.2.1). Catalysed by adenosylhomocysteinase: sahH (cgp_0860).
Step 4: L-Serine + L-Homocysteine => L-Cystathionine. Reaction R01290. No gene is listed for this step.

## Further reactions
- 5-Methyltetrahydrofolate <=> Tetrahydrofolate. 5-Methyltetrahydrofolate + L-Homocysteine <=> Tetrahydrofolate + L-Methionine (R00946, EC 2.1.1.13). Catalysed by 5-methyltetrahydrofolate--homocysteine methyltransferase: metH (cgp_1701).
- 5,10-Methylenetetrahydrofolate <=> Dihydrofolate. dUMP + 5,10-Methylenetetrahydrofolate <=> Dihydrofolate + dTMP (R02101, EC 2.1.1.45). Catalysed by thymidylate synthase: thyA (cgp_0966).
- Dihydrofolate <=> Tetrahydrofolate. Tetrahydrofolate + NAD+ <=> Dihydrofolate + NADH + H+ (R00936, EC 1.5.1.3). Catalysed by dihydrofolate reductase: cgp_0965.
- Dihydrofolate <=> Tetrahydrofolate. Tetrahydrofolate + NADP+ <=> Dihydrofolate + NADPH + H+ (R00939, EC 1.5.1.3). Catalysed by dihydrofolate reductase: cgp_0965.
- 5,10-Methylenetetrahydrofolate <=> Tetrahydrofolate. 5,10-Methylenetetrahydrofolate + dUMP + NADPH + H+ <=> Tetrahydrofolate + dTMP + NADP+ (R06613, EC 2.1.1.148). Catalysed by thymidylate synthase (FAD): thyX (cgp_2162).
- 5,10-Methylenetetrahydrofolate => 5-Methyltetrahydrofolate. 5-Methyltetrahydrofolate + NAD+ <=> 5,10-Methylenetetrahydrofolate + NADH + H+ (R07168, EC 1.5.1.54). Catalysed by methylenetetrahydrofolate reductase (NADH): metF (cgp_2383).
- Folinic acid => 5,10-Methenyltetrahydrofolate. ATP + Folinic acid + H+ <=> ADP + Orthophosphate + 5,10-Methenyltetrahydrofolate (R02301, EC 6.3.3.2). Catalysed by 5-formyltetrahydrofolate cyclo-ligase: fthC (cgp_1003).
- 5,10-Methenyltetrahydrofolate => Tetrahydrofolate. 5'-Phosphoribosylglycinamide + 5,10-Methenyltetrahydrofolate + H2O <=> 5'-Phosphoribosyl-N-formylglycinamide + Tetrahydrofolate (R04326, EC 2.1.2.2). Catalysed by phosphoribosylglycinamide formyltransferase 1: purN (cgp_0983).
- 10-Formyltetrahydrofolate => Tetrahydrofolate. 10-Formyltetrahydrofolate + H2O <=> Formate + Tetrahydrofolate (R00944, EC 3.5.1.10). Catalysed by formyltetrahydrofolate deformylase: purU (cgp_0457).
- 10-Formyltetrahydrofolate <=> Tetrahydrofolate. 10-Formyltetrahydrofolate + 5'-Phosphoribosylglycinamide <=> Tetrahydrofolate + 5'-Phosphoribosyl-N-formylglycinamide (R04325, EC 2.1.2.2). Catalysed by phosphoribosylglycinamide formyltransferase 1: purN.
- 10-Formyltetrahydrofolate <=> Tetrahydrofolate. 10-Formyltetrahydrofolate + 1-(5'-Phosphoribosyl)-5-amino-4-imidazolecarboxamide <=> Tetrahydrofolate + 1-(5'-Phosphoribosyl)-5-formamido-4-imidazolecarboxamide (R04560, EC 2.1.2.3). Catalysed by phosphoribosylaminoimidazolecarboxamide formyltransferase / IMP cyclohydrolase: cgp_0984.
- Folate => Tetrahydrofolate. Tetrahydrofolate + 2 NAD+ <=> Folate + 2 NADH + 2 H+ (R00937, EC 1.5.1.3). Catalysed by dihydrofolate reductase: cgp_0965.
- Folate => Tetrahydrofolate. Tetrahydrofolate + 2 NADP+ <=> Folate + 2 NADPH + 2 H+ (R00940, EC 1.5.1.3). Catalysed by dihydrofolate reductase: cgp_0965.
- Folate <=> Dihydrofolate. Dihydrofolate + NAD+ <=> Folate + NADH + H+ (R02235, EC 1.5.1.3). Catalysed by dihydrofolate reductase: cgp_0965.
- Folate <=> Dihydrofolate. Dihydrofolate + NADP+ <=> Folate + NADPH + H+ (R02236, EC 1.5.1.3). Catalysed by dihydrofolate reductase: cgp_0965.

## Other genes on the map
- lpd (cgp_0441): dihydrolipoamide dehydrogenase [K00382; EC 1.8.1.4]

## Modules complete in this genome
- Tetrahydrofolate biosynthesis, GTP => THF (M00126)
